Alanine, aspartate and glutamate metabolism - Klebsiella michiganensis RC10
KEGG pathway kmi00250
Organism: Klebsiella michiganensis RC10 (Prokaryotes > Bacteria > Enterobacteria > Klebsiella)
The steps and any description are KEGG's general ones. This genome's genes are matched to them by orthology.
Class: Metabolism > Amino acid metabolism

[GABA (gamma-Aminobutyrate) shunt (module M00027, partly present)]
(1) L-Glutamate => 4-Aminobutanoate. Reaction R00261. No gene is listed for this step.
(2) 4-Aminobutanoate <=> Succinate semialdehyde. 4-Aminobutanoate + 2-Oxoglutarate <=> Succinate semialdehyde + L-Glutamate (R01648, EC 2.6.1.19). Catalysed by 4-aminobutyrate aminotransferase: VW41_22305.
(3) Succinate semialdehyde => Succinate. Succinate semialdehyde + NAD+ + H2O <=> Succinate + NADH + H+ (R00713, EC 1.2.1.16, 1.2.1.24). Catalysed by succinate-semialdehyde dehydrogenase / glutarate-semialdehyde dehydrogenase: VW41_01225, gabD (VW41_21365), gabD (VW41_19445); succinate-semialdehyde dehydrogenase: VW41_10755. Alternatively: Succinate semialdehyde + NADP+ + H2O <=> Succinate + NADPH + H+ (R00714, EC 1.2.1.16, 1.2.1.79). Catalysed by succinate-semialdehyde dehydrogenase / glutarate-semialdehyde dehydrogenase: VW41_01225, gabD; succinate-semialdehyde dehydrogenase: VW41_10755.

[Further reactions]
  L-Glutamate <=> Ammonia + 2-Oxoglutarate. L-Glutamate + NADP+ + H2O <=> 2-Oxoglutarate + Ammonia + NADPH + H+ (R00248, EC 1.4.1.13, 1.4.1.4). Catalysed by glutamate dehydrogenase (NADP+): VW41_05015; glutamate synthase (NADPH) large chain: gltB (VW41_21290); glutamate synthase (NADPH) small chain: VW41_21295.
  L-Glutamine + 2-Oxoglutarate => L-Glutamate. 2 L-Glutamate + NADP+ <=> L-Glutamine + 2-Oxoglutarate + NADPH + H+ (R00114, EC 1.4.1.13). Catalysed by glutamate synthase (NADPH) large chain: gltB; glutamate synthase (NADPH) small chain: VW41_21295.
  L-Glutamate => L-Glutamine. ATP + L-Glutamate + Ammonia <=> ADP + Orthophosphate + L-Glutamine (R00253, EC 6.3.1.2). Catalysed by glutamine synthetase: glnA (VW41_00075).
  L-Glutamine => Ammonia + L-Glutamate. L-Glutamine + H2O <=> L-Glutamate + Ammonia (R00256, EC 3.5.1.2, 6.3.5.5). Catalysed by glutaminase: VW41_10765; carbamoyl-phosphate synthase large subunit: carB (VW41_03300); carbamoyl-phosphate synthase small subunit: VW41_03295.
  L-Glutamine => Carbamoyl phosphate. 2 ATP + L-Glutamine + HCO3- + H2O <=> 2 ADP + Orthophosphate + L-Glutamate + Carbamoyl phosphate (R00575, EC 6.3.5.5). Catalysed by carbamoyl-phosphate synthase large subunit: carB; carbamoyl-phosphate synthase small subunit: VW41_03295.
  2-Oxoglutaramate => 2-Oxoglutarate. 2-Oxoglutaramate + H2O <=> 2-Oxoglutarate + Ammonia (R00269, EC 3.5.1.3). Catalysed by omega-amidase: VW41_04120.
  L-Glutamine => D-Glucosamine 6-phosphate. L-Glutamine + D-Fructose 6-phosphate <=> L-Glutamate + D-Glucosamine 6-phosphate (R00768, EC 2.6.1.16). Catalysed by glutamine---fructose-6-phosphate transaminase (isomerizing): VW41_23520.
  L-Glutamine => 5-Phosphoribosylamine. 5-Phosphoribosylamine + Diphosphate + L-Glutamate <=> L-Glutamine + 5-Phospho-alpha-D-ribose 1-diphosphate + H2O (R01072, EC 2.4.2.14). Catalysed by amidophosphoribosyltransferase: VW41_15785.
  (S)-1-Pyrroline-5-carboxylate <=> L-Glutamate. (S)-1-Pyrroline-5-carboxylate + NAD+ + 2 H2O <=> L-Glutamate + NADH + H+ (R00707, EC 1.2.1.88). Catalysed by RHH-type transcriptional regulator, proline utilization regulon repressor / proline dehydrogenase / delta 1-pyrroline-5-carboxylate dehydrogenase: putA (VW41_07695).
  (S)-1-Pyrroline-5-carboxylate <=> L-Glutamate. (S)-1-Pyrroline-5-carboxylate + NADP+ + 2 H2O <=> L-Glutamate + NADPH + H+ (R00708, EC 1.2.1.88). Catalysed by RHH-type transcriptional regulator, proline utilization regulon repressor / proline dehydrogenase / delta 1-pyrroline-5-carboxylate dehydrogenase: putA.
  L-Alanine <=> Pyruvate. L-Alanine + 2-Oxoglutarate <=> Pyruvate + L-Glutamate (R00258, EC 2.6.1.2). Catalysed by alanine-synthesizing transaminase: VW41_15635.
  2-Oxosuccinamate => Oxaloacetate. 2-Oxosuccinamate + H2O <=> Oxaloacetate + Ammonia (R00348, EC 3.5.1.3). Catalysed by omega-amidase: VW41_04120.
  L-Aspartate <=> Oxaloacetate. L-Aspartate + 2-Oxoglutarate <=> Oxaloacetate + L-Glutamate (R00355, EC 2.6.1.1). Catalysed by aspartate aminotransferase: VW41_20220; aspartate aminotransferase: VW41_07290.
  L-Aspartate => Oxaloacetate. L-Aspartate + H2O + Oxygen <=> Oxaloacetate + Ammonia + Hydrogen peroxide (R00357, EC 1.4.3.16). Catalysed by L-aspartate oxidase: VW41_17570.
  L-Aspartate => L-Asparagine. ATP + L-Aspartate + Ammonia <=> AMP + Diphosphate + L-Asparagine (R00483, EC 6.3.1.1). Catalysed by aspartate--ammonia ligase: VW41_23595.
  L-Asparagine => L-Aspartate. L-Asparagine + H2O <=> L-Aspartate + Ammonia (R00485, EC 3.5.1.1). Catalysed by L-asparaginase: ansA (VW41_08775); L-asparaginase / beta-aspartyl-peptidase: VW41_15080.
  L-Aspartate => Fumarate. L-Aspartate <=> Fumarate + Ammonia (R00490, EC 4.3.1.1). Catalysed by aspartate ammonia-lyase: aspA (VW41_01275).
  L-Aspartate <=> L-Asparagine. ATP + L-Aspartate + L-Glutamine + H2O <=> AMP + Diphosphate + L-Asparagine + L-Glutamate (R00578, EC 6.3.5.4). Catalysed by asparagine synthase (glutamine-hydrolysing): asnB (VW41_05830).
  L-Aspartate => N6-(1,2-Dicarboxyethyl)-AMP. GTP + IMP + L-Aspartate <=> GDP + Orthophosphate + N6-(1,2-Dicarboxyethyl)-AMP (R01135, EC 6.3.4.4). Catalysed by adenylosuccinate synthase: VW41_02115.
  N6-(1,2-Dicarboxyethyl)-AMP => Fumarate. N6-(1,2-Dicarboxyethyl)-AMP <=> Fumarate + AMP (R01083, EC 4.3.2.2). Catalysed by adenylosuccinate lyase: VW41_08475.
  L-Aspartate => N-Carbamoyl-L-aspartate. Carbamoyl phosphate + L-Aspartate <=> Orthophosphate + N-Carbamoyl-L-aspartate (R01397, EC 2.1.3.2). Catalysed by aspartate carbamoyltransferase catalytic subunit: VW41_20910; aspartate carbamoyltransferase regulatory subunit: VW41_20915.
  L-Aspartate => N-(L-Arginino)succinate. ATP + L-Citrulline + L-Aspartate <=> AMP + Diphosphate + N-(L-Arginino)succinate (R01954, EC 6.3.4.5). Catalysed by argininosuccinate synthase: VW41_00510.
  N-(L-Arginino)succinate => Fumarate. N-(L-Arginino)succinate <=> Fumarate + L-Arginine (R01086, EC 4.3.2.1). Catalysed by argininosuccinate lyase: VW41_00515.
